One subsystem of Path2Models BMID000000142729, a genome-scale metabolic model of Mycobacterium canettii CIPT 140070008: 2 reactions and 2 genes.
The model assigns no subsystems; reactions are grouped by the KEGG pathway of their KEGG reaction, so a group may be only a fragment of its pathway. Arrows are two-way because the pipeline did not curate directions.

reaction | equation | compartment | EC | gene rule | PMID
D-alanine:D-alanine ligase (ADP-forming) | H(+) + D-alanyl-D-alanine + ADP + phosphate <=> 2 D-alanine zwitterion + ATP | intracellular | 6.3.2.4 | BN43_40689 | -
alanine racemase | D-alanine zwitterion <=> L-alanine zwitterion | intracellular | 5.1.1.1 | BN43_70077 | -

Subsystem: D-Alanine metabolism